Model Exported from COBRA Toolbox (emilpaulitz/PCM): Biosynthesis of various nucleotide sugars
Organism: Arabidopsis thaliana
3 reactions and 4 genes.

1. GTP:alpha-D-mannose-1-phosphate guanylyltransferase (R00885), EC 2.7.7.13
   Guanosine triphosphate + H+, proton + D-Mannose 1-phosphate → Diphosphate, Pyrophosphate + GDP-mannose  (chloroplast)
   Note: Imported from aragem model, gpr from Uniprot

2. GDP-alpha-D-mannose 4,6-hydro-lyase (GDP-4-dehydro-alpha-D-rhamnose-forming); (R00888), EC 4.2.1.47
   GDP-mannose → H2O, water + GDP-4-dehydro-6-deoxy-D-mannose  (chloroplast)
   Genes: Potri.005G116200 or Potri.007G013900 or GMD1 [At5g66280]
   Note: Evidence and GPR from Uniprot or BRENDA

3. GDP-L-fucose:NADP+ 4-oxidoreductase (3,5-epimerizing) (R05692), EC 1.1.1.271
   NADPH + H+, proton + GDP-4-dehydro-6-deoxy-D-mannose → NADP+ + GDP-L-fucose  (chloroplast)
   Genes: A0A7G2DUG9
   Note: Imported from aragem model, gpr from Uniprot